# Phospholipid Biosynthesis CL(14:0/12:0/14:0/12:0) (SMP0571176)

Organism: Bacteroides sp. 4_1_36
Category: Metabolite Pathway / Metabolic
Propagated by homology from SMP0001809

## Description
Phospholipids are membrane components in E. coli. The major phospholipids of E. coli are phosphatidylethanolamine, phosphatidylglycerol, and cardiolipin. All phospholipids contain sn-glycerol-3-phosphate esterified with fatty acids at the sn-1 and sn-2 positions. The reaction starts from a glycerone phosphate (dihydroxyacetone phosphate) produced in glycolysis. The glycerone phosphate is transformed into an sn-glycerol 3-phosphate (glycerol 3 phosphate) by NADPH-driven glycerol-3-phosphate dehydrogenase. sn-Glycerol 3-phosphate is transformed to a 1-acyl-sn-glycerol 3-phosphate (lysophosphatidic acid). This can be achieved by an sn-glycerol-3-phosphate acyltransferase that interacts either with a long-chain acyl-CoA or with an acyl-[acp]. The 1-acyl-sn-glycerol 3-phosphate is transformed into a 1,2-diacyl-sn-glycerol 3-phosphate (phosphatidic acid) through a 1-acylglycerol-3-phosphate O-acyltransferase. This compound is then converted into a CPD-diacylglycerol through a CTP phosphatidate cytididyltransferase. CPD-diacylglycerol can be transformed either into an L-1-phosphatidylserine or an L-1-phosphatidylglycerol-phosphate through a phosphatidylserine synthase or a phosphatidylglycerophosphate synthase, respectively. The L-1-phosphatidylserine transforms into L-1-phosphatidylethanolamine through a phosphatidylserine decarboxylase. On the other hand, L-1-phosphatidylglycerol-phosphate gets transformed into an L-1-phosphatidyl-glycerol through a phosphatidylglycerophosphatase. These 2 products combine to produce a cardiolipin and an ethanolamine. The L-1 phosphatidyl-glycerol can also interact with cardiolipin synthase resulting in a glycerol and a cardiolipin.

## Proteins
Glycerol-3-phosphate dehydrogenase; Histidine kinase; 1-acyl-sn-glycerol-3-phosphate acyltransferase; Cardiolipin synthase; CDP-diacylglycerol--serine O-phosphatidyltransferase; 1,4-Alpha-Glucan branching enzyme; Pyruvate dehydrogenase

## Genes in the diagram
DXB40_13550, DXB40_09975

## Metabolites
acyl-[acp] ; a holo-[acyl-carrier protein]; CDP-DG(14:0/12:0); CL(14:0/12:0/14:0/12:0); Cytidine monophosphate; Cytidine triphosphate; Dihydroxyacetone phosphate; Ethanolamine; Glycerol; Glycerol 3-phosphate; L-Serine; Lauroyl-CoA; LysoPA(14:0/0:0); NADP; NADPH; PA(14:0/12:0); PE(14:0/12:0); PG(14:0/12:0); PGP(14:0/12:0); Phosphate; Protein; PS(14:0/12:0); Tetradecanoyl-CoA 

## Reactions among these elements
1. 2 PG(14:0/12:0) => Glycerol + CL(14:0/12:0/14:0/12:0); catalysed by cardiolipin synthase